A KEGG organism pathway
Organism: Porphyrobacter sp. ULC335 (Prokaryotes > Bacteria > Alphaproteobacteria > Porphyrobacter)
Derived from the reference map by orthology, which does not show that the pathway is active here.
Only part of this genome's gene assignments is listed here.

Reactions
(R)-Methylmalonyl-CoA <=> Succinyl-CoA (R00833, EC 5.4.99.2). Catalysed by methylmalonyl-CoA mutase: scpA (KVF90_10440).
Propanoyl-CoA <=> Propionyladenylate. Propionyladenylate + CoA <=> AMP + Propanoyl-CoA (R00926, EC 6.2.1.1). Catalysed by acetyl-CoA synthetase: acs (KVF90_07670).
Propionyladenylate <=> Propanoate. ATP + Propanoate <=> Diphosphate + Propionyladenylate (R01354, EC 6.2.1.1). Catalysed by acetyl-CoA synthetase: acs.
Enzyme N6-(dihydrolipoyl)lysine => Enzyme N6-(lipoyl)lysine. Enzyme N6-(dihydrolipoyl)lysine + NAD+ <=> Enzyme N6-(lipoyl)lysine + NADH + H+ (R07618, EC 1.8.1.4). Catalysed by dihydrolipoyl dehydrogenase: lpdA (KVF90_11760), lpdA (KVF90_13420).
Acetyl-CoA => Malonyl-CoA. ATP + Acetyl-CoA + HCO3- <=> ADP + Orthophosphate + Malonyl-CoA (R00742, EC 6.4.1.2). Catalysed by acetyl-CoA carboxylase, biotin carboxylase subunit: accC (KVF90_09450).
Succinate <=> Succinyl-CoA. ATP + Succinate + CoA <=> ADP + Orthophosphate + Succinyl-CoA (R00405, EC 6.2.1.5). Catalysed by succinyl-CoA synthetase alpha subunit: sucD (KVF90_13405); succinyl-CoA synthetase beta subunit: sucC (KVF90_02400).

This pathway is Propanoate metabolism - Porphyrobacter sp. ULC335.
KEGG pathway poru00640
Class: Metabolism > Carbohydrate metabolism
